Alanine and Aspartate Metabolism in an organism or community that the file does not name
Subsystem of 6C06 (sirno/niche_expansion_data), a genome-scale metabolic model of an organism or community that the file does not name. It holds 8 reactions and 10 genes.
The model file names no subsystems; reactions are grouped by the subsystem or pathway that their identifiers have in BiGG, VMH, KEGG or MetaCyc, so a group may be only a fragment of its pathway.

1. Alanine racemase (ALAR), EC 5.1.1.1
   L-Alanine <=> D-Alanine  (cytosol)
   Genes: SEED_fig_67572_6_peg_2389

2. L-alanine transaminase (ALATA_L), EC 2.6.1.2
   2-Oxoglutarate + L-Alanine <=> L-Glutamate + Pyruvate  (cytosol)
   Genes: SEED_fig_67572_6_peg_2989 or SEED_fig_67572_6_peg_407 or SEED_fig_67572_6_peg_641

3. Aspartate transaminase (ASPTA), EC 2.6.1.1
   2-Oxoglutarate + L-Aspartate <=> L-Glutamate + Oxaloacetate  (cytosol)
   Genes: SEED_fig_67572_6_peg_614

4. Aspartate semialdehyde dehydrogenase  irreversible (ASADi), EC 1.2.1.11
   4-Phospho-L-aspartate + H+ + NADPH => L-Aspartate 4-semialdehyde + NADP+ + Phosphate  (cytosol)
   Genes: SEED_fig_67572_6_peg_1113

5. L-asparaginase (ASNNpp), EC 3.5.1.38
   L-Asparagine + H2O => L-Aspartate + Ammonium  (periplasm)
   Genes: SEED_fig_67572_6_peg_1086 or SEED_fig_67572_6_peg_1140

6. L-asparaginase (ASNN), EC 3.5.1.38
   L-Asparagine + H2O => L-Aspartate + Ammonium  (cytosol)
   Genes: SEED_fig_67572_6_peg_1086 or SEED_fig_67572_6_peg_1140

7. Asparagine synthase (glutamine-hydrolysing) (ASNS1), EC 6.3.5.4
   L-Aspartate + ATP + L-Glutamine + H2O => AMP + L-Asparagine + L-Glutamate + H+ + Diphosphate  (cytosol)
   Genes: SEED_fig_67572_6_peg_2123

8. Asparagine synthetase (ASNS2), EC 6.3.1.1
   L-Aspartate + ATP + Ammonium => AMP + L-Asparagine + H+ + Diphosphate  (cytosol)
   Genes: SEED_fig_67572_6_peg_15